pairedModel_1A01_Kbase.sbml_B2R09_Kbase (ashi198/FBA_analysis): Reactions with no subsystem (part 1 of 14)
Organism: an organism or community that the file does not name
2141 reactions.

1. succinate dehyrdogenase
   Ubiquinone 8 + FADH2 → H plus + Ubiquinol 8 + FAD  (cytosol_0)
   Note: PROTEIN_ASSOCIATION:(1A01.fsa_assembly.RAST.CDS.1640 or 1A01.fsa_assembly.RAST.CDS.1641)

2. oxalosuccinate carboxy lyase 2 oxoglutarate forming
   H plus + Oxalosuccinate → CO2 + 2 Oxoglutarate  (cytosol_0)
   Note: PROTEIN_ASSOCIATION:1A01.fsa_assembly.RAST.CDS.1893

3. R00621
   H plus + TPP + 2 Oxoglutarate → CO2 + 3 Carboxy 1 hydroxypropyl ThPP  (cytosol_0)
   Note: PROTEIN_ASSOCIATION:1A01.fsa_assembly.RAST.CDS.1644

4. R03316
   Lipoamide + 3 Carboxy 1 hydroxypropyl ThPP ⇌ TPP + S Succinyldihydrolipoamide  (cytosol_0)
   Note: PROTEIN_ASSOCIATION:1A01.fsa_assembly.RAST.CDS.1644

5. pyruvate thiamin diphosphate acetaldehydetransferase decarboxylating
   H plus + Pyruvate + TPP → CO2 + 2 Hydroxyethyl ThPP  (cytosol_0)
   Note: PROTEIN_ASSOCIATION:(((1A01.fsa_assembly.RAST.CDS.4739 or 1A01.fsa_assembly.RAST.CDS.4971) and (1A01.fsa_assembly.RAST.CDS.4970 or 1A01.fsa_assembly.RAST.CDS.4740)) or 1A01.fsa_assembly.RAST.CDS.1326)

6. R03270
   Lipoamide + 2 Hydroxyethyl ThPP → TPP + S Acetyldihydrolipoamide  (cytosol_0)
   Note: PROTEIN_ASSOCIATION:1A01.fsa_assembly.RAST.CDS.1326

7. S 2 Aceto 2 hydroxybutanoate pyruvate lyase carboxylating
   2 Hydroxyethyl ThPP + 2 Oxobutyrate ⇌ TPP + 2 Aceto 2 hydroxybutanoate  (cytosol_0)
   Note: PROTEIN_ASSOCIATION:((1A01.fsa_assembly.RAST.CDS.4970 or 1A01.fsa_assembly.RAST.CDS.4740) and (1A01.fsa_assembly.RAST.CDS.4739 or 1A01.fsa_assembly.RAST.CDS.4971))

8. GramNegativeBiomass auto biomass
   40.1102 ATP + 0.50987 Glycine + 0.00280616 GSH + 0.179456 L Serine + 0.00280616 CoA + 0.00280616 UDP N acetylglucosamine + 35.5403 H2O + 0.219088 L Glutamate + 0.0761465 L Cysteine + 0.0140991 dCTP + 0.00280616 TPP + 0.00280616 ACP + DNA replication + 0.00280616 Ubiquinone 8 + 0.00280616 NAD + 0.200831 L Aspartate + 0.135407 GTP + 0.00280616 Sulfate + 0.0841036 CTP + 0.00280616 10 Formyltetrahydrofolate + 0.00280616 NADP + 0.00280616 FAD + 0.00280616 Menaquinone 8 + 0.00280616 5 Methyltetrahydrofolate + 0.00280616 S Adenosyl L methionine + 0.0179443 dATP + 0.154519 L Phenylalanine + 0.184355 L Proline + 0.00280616 Pyridoxal phosphate + 0.0792636 L Histidine + 0.219088 L Glutamine + 0.200831 L Asparagine + 0.0311453 phosphatidylethanolamine dioctadecanoyl + 0.427934 L Alanine + 0.0311453 Phosphatidylglycerol dioctadecanoyl + 0.0250106 Bactoprenyl diphosphate + 0.00280616 2 Demethylmenaquinone 8 + 0.00280616 Ca2 plus + 0.00280616 Cu2 plus + 0.00280616 Tetrahydrofolate + 0.246697 L Arginine + 0.00280616 Riboflavin + 0.0908319 UTP + 0.0179443 TTP + 0.0140991 dGTP + 0.00280616 K plus + 0.120677 L Tyrosine + 0.127801 L Methionine + 0.00280616 Heme + 0.00280616 FMN + 0.241799 L Isoleucine + 0.00280616 Zn2 plus + 0.211073 L Threonine + RNA transcription + 0.00280616 Spermidine + 0.352233 L Valine + 0.375389 L Leucine + 0.285438 L Lysine + 0.00280616 BIOT + Protein biosynthesis + 0.00280616 Putrescine + 0.0472019 L Tryptophan + 0.00280616 fe3 + 0.00280616 Mg + 0.00280616 Fe2 plus + 0.00280616 Co2 plus + 0.00280616 Calomide + 0.00280616 Siroheme + 0.0250106 Peptidoglycan polymer n subunits + 0.00280616 Cl + 0.00280616 Mn2 plus + 0.0311453 Stearoylcardiolipin B subtilis + 0.0250106 core oligosaccharide lipid A → 0.484605 PPi + 40 H plus + 40 ADP + 39.9972 Phosphate + 0.00280616 apo ACP + 0.00280616 Cobinamide + 0.00280616 Dimethylbenzimidazole + 0.0250106 Peptidoglycan polymer n 1 subunits + Biomass  (cytosol_0)
   Note: PROTEIN_ASSOCIATION:
PROTEIN_CLASS:

9. nitrous oxide NAD plus oxidoreductase
   H plus + NADH + 2 NO → H2O + NAD + Nitrous oxide  (cytosol_0)
   Note: PROTEIN_ASSOCIATION:1A01.fsa_assembly.RAST.CDS.3218

10. dihydrolipoylprotein NAD plus oxidoreductase
   NAD + Dihydrolipolprotein ⇌ H plus + NADH + Lipoylprotein  (cytosol_0)
   Note: PROTEIN_ASSOCIATION:1A01.fsa_assembly.RAST.CDS.2363

11. NIRBD RXNc
   5 H plus + 3 NADH + Nitrite → 2 H2O + 3 NAD + NH3  (cytosol_0)
   Note: PROTEIN_ASSOCIATION:(1A01.fsa_assembly.RAST.CDS.1034 and (1A01.fsa_assembly.RAST.CDS.4583 or 1A01.fsa_assembly.RAST.CDS.1033) and (1A01.fsa_assembly.RAST.CDS.1031 or 1A01.fsa_assembly.RAST.CDS.4582))

12. NADH dehydrogenase menaquinone 8 0 protons
   H plus + NADH + Menaquinone 8 → NAD + Menaquinol 8  (cytosol_0)
   Note: PROTEIN_ASSOCIATION:1A01.fsa_assembly.RAST.CDS.3863

13. fumarate reductase
   Fumarate + Menaquinol 8 ⇌ Succinate + Menaquinone 8  (cytosol_0)
   Note: PROTEIN_ASSOCIATION:(1A01.fsa_assembly.RAST.CDS.772 and 1A01.fsa_assembly.RAST.CDS.773 and 1A01.fsa_assembly.RAST.CDS.1641 and 1A01.fsa_assembly.RAST.CDS.1640)

14. Succinate CoA ligase ADP forming
   ATP + CoA + Succinate ⇌ ADP + Phosphate + Succinyl CoA  (cytosol_0)
   Note: PROTEIN_ASSOCIATION:(1A01.fsa_assembly.RAST.CDS.1646 and 1A01.fsa_assembly.RAST.CDS.1647)

15. succinyl CoA enzyme N6 dihydrolipoyllysine S succinyltransferase
   Succinyl CoA + Dihydrolipoamide ⇌ CoA + S Succinyldihydrolipoamide  (cytosol_0)
   Note: PROTEIN_ASSOCIATION:1A01.fsa_assembly.RAST.CDS.1645

16. succinyl CoA L arginine N2 succinyltransferase
   L Arginine + Succinyl CoA → H plus + CoA + N2 Succinyl L arginine  (cytosol_0)
   Note: PROTEIN_ASSOCIATION:1A01.fsa_assembly.RAST.CDS.2384

17. ATP pyruvate 2 O phosphotransferase
   H plus + ADP + Phosphoenolpyruvate → ATP + Pyruvate  (cytosol_0)
   Note: PROTEIN_ASSOCIATION:(1A01.fsa_assembly.RAST.CDS.4966 or 1A01.fsa_assembly.RAST.CDS.1807)

18. S Lactate NAD plus oxidoreductase
   NAD + L Lactate ⇌ H plus + Pyruvate + NADH  (cytosol_0)
   Note: PROTEIN_ASSOCIATION:1A01.fsa_assembly.RAST.CDS.3162

19. ATP pyruvate water phosphotransferase
   ATP + H2O + Pyruvate → 3 H plus + Phosphate + AMP + Phosphoenolpyruvate  (cytosol_0)
   Note: PROTEIN_ASSOCIATION:(1A01.fsa_assembly.RAST.CDS.799 or 1A01.fsa_assembly.RAST.CDS.222)

20. phosphate oxaloacetate carboxy lyase adding phosphatephosphoenolpyruvate forming
   H plus + Phosphate + Oxaloacetate ⇌ H2O + CO2 + Phosphoenolpyruvate  (cytosol_0)
   Note: PROTEIN_ASSOCIATION:1A01.fsa_assembly.RAST.CDS.2355

21. 2 phospho D glycerate hydro lyase phosphoenolpyruvate forming
   2 Phospho D glycerate ⇌ H2O + Phosphoenolpyruvate  (cytosol_0)
   Note: PROTEIN_ASSOCIATION:1A01.fsa_assembly.RAST.CDS.1278

22. phosphoenolpyruvate D arabinose 5 phosphate C 1 carboxyvinyltransferase phosphate hydrolysing 2 carboxy 2 oxoethyl forming
   H2O + Phosphoenolpyruvate + D Arabinose5 phosphate → Phosphate + 3 Deoxy D manno octulosonate8 phosphate  (cytosol_0)
   Note: PROTEIN_ASSOCIATION:1A01.fsa_assembly.RAST.CDS.3566

23. 3 Deoxy D manno octulosonate 8 phosphate 8 phosphohydrolase
   H2O + 3 Deoxy D manno octulosonate8 phosphate → Phosphate + KDO  (cytosol_0)
   Note: PROTEIN_ASSOCIATION:1A01.fsa_assembly.RAST.CDS.2488

24. CTP 3 deoxy D manno octulosonate cytidylyltransferase
   CTP + KDO → PPi + H plus + CMP KDO  (cytosol_0)
   Note: PROTEIN_ASSOCIATION:1A01.fsa_assembly.RAST.CDS.3876

25. D glyceraldehyde 3 phosphate NAD plus oxidoreductase phosphorylating
   Phosphate + NAD + Glyceraldehyde3 phosphate ⇌ H plus + NADH + 1 3 Bisphospho D glycerate  (cytosol_0)
   Note: PROTEIN_ASSOCIATION:(1A01.fsa_assembly.RAST.CDS.1711 or 1A01.fsa_assembly.RAST.CDS.4215)

26. acetaldehyde NAD plus oxidoreductase CoA acetylating
   CoA + NAD + Acetaldehyde ⇌ H plus + Acetyl CoA + NADH  (cytosol_0)
   Note: PROTEIN_ASSOCIATION:(1A01.fsa_assembly.RAST.CDS.1735 or (1A01.fsa_assembly.RAST.CDS.1735 or 1A01.fsa_assembly.RAST.CDS.987 or 1A01.fsa_assembly.RAST.CDS.3468))

27. Acetyl CoA acetyl CoA C acetyltransferase
   2 Acetyl CoA → CoA + Acetoacetyl CoA  (cytosol_0)
   Note: PROTEIN_ASSOCIATION:((1A01.fsa_assembly.RAST.CDS.4786 or 1A01.fsa_assembly.RAST.CDS.2569 or 1A01.fsa_assembly.RAST.CDS.3678) or 1A01.fsa_assembly.RAST.CDS.2569)

28. S 3 Hydroxybutanoyl CoA NAD plus oxidoreductase
   NAD + S 3 Hydroxybutyryl CoA ⇌ H plus + NADH + Acetoacetyl CoA  (cytosol_0)
   Note: PROTEIN_ASSOCIATION:((1A01.fsa_assembly.RAST.CDS.4787 or 1A01.fsa_assembly.RAST.CDS.3679) or (1A01.fsa_assembly.RAST.CDS.2658 or 1A01.fsa_assembly.RAST.CDS.4787 or 1A01.fsa_assembly.RAST.CDS.3679))

29. S malate NAD plus oxidoreductase
   NAD + L Malate ⇌ H plus + Oxaloacetate + NADH  (cytosol_0)
   Note: PROTEIN_ASSOCIATION:1A01.fsa_assembly.RAST.CDS.5000

30. ATP oxaloacetate carboxy lyase transphosphorylatingphosphoenolpyruvate forming
   ATP + Oxaloacetate → ADP + CO2 + Phosphoenolpyruvate  (cytosol_0)
   Note: PROTEIN_ASSOCIATION:1A01.fsa_assembly.RAST.CDS.668

31. dGTP pyruvate 2 O phosphotransferase
   Pyruvate + dGTP ⇌ H plus + Phosphoenolpyruvate + dGDP  (cytosol_0)
   Note: PROTEIN_ASSOCIATION:(1A01.fsa_assembly.RAST.CDS.1807 or 1A01.fsa_assembly.RAST.CDS.4966)

32. phosphoenolpyruvate N acetyl D mannosamine C 1 carboxyvinyltransferase phosphate hydrolysing 2 carboxy 2 oxoethyl forming
   H2O + Phosphoenolpyruvate + N Acetyl D mannosamine → Phosphate + Neu5Ac  (cytosol_0)
   Note: PROTEIN_ASSOCIATION:1A01.fsa_assembly.RAST.CDS.727

33. CTP N acetylneuraminate cytidylyltransferase
   CTP + Neu5Ac → PPi + H plus + CMP N acetylneuraminate  (cytosol_0)
   Note: PROTEIN_ASSOCIATION:1A01.fsa_assembly.RAST.CDS.724

34. ATP riboflavin 5 phosphotransferase
   ATP + Riboflavin ⇌ H plus + ADP + FMN  (cytosol_0)
   Note: PROTEIN_ASSOCIATION:1A01.fsa_assembly.RAST.CDS.4842

35. ATP FMN adenylyltransferase
   ATP + FMN → PPi + FAD  (cytosol_0)
   Note: PROTEIN_ASSOCIATION:1A01.fsa_assembly.RAST.CDS.4842

36. glycolate NADP plus oxidoreductase
   H plus + NADPH + Glyoxalate → NADP + Glycolate  (cytosol_0)
   Note: PROTEIN_ASSOCIATION:1A01.fsa_assembly.RAST.CDS.5006

37. ATP D tagatose 6 phosphate 1 phosphotransferase
   ATP + D Tagatose 6 phosphate ⇌ H plus + ADP + D Tagatose 1 6 biphosphate  (cytosol_0)
   Note: PROTEIN_ASSOCIATION:1A01.fsa_assembly.RAST.CDS.2333

38. carbonate hydro lyase carbon dioxide forming
   H plus + H2CO3 ⇌ H2O + CO2  (cytosol_0)
   Note: PROTEIN_ASSOCIATION:1A01.fsa_assembly.RAST.CDS.1331

39. Lactate NAD plus oxidoreductase
   NAD + D Lactate ⇌ H plus + Pyruvate + NADH  (cytosol_0)
   Note: PROTEIN_ASSOCIATION:1A01.fsa_assembly.RAST.CDS.4353

40. Acetyl CoA formate C acetyltransferase
   CoA + Pyruvate → Acetyl CoA + Formate  (cytosol_0)
   Note: PROTEIN_ASSOCIATION:1A01.fsa_assembly.RAST.CDS.1822

41. acetyl CoA phosphate acetyltransferase
   Phosphate + Acetyl CoA → CoA + Acetylphosphate  (cytosol_0)
   Note: PROTEIN_ASSOCIATION:(1A01.fsa_assembly.RAST.CDS.2926 or 1A01.fsa_assembly.RAST.CDS.1768)

42. ATP acetate phosphotransferase
   ADP + Acetylphosphate → ATP + Acetate  (cytosol_0)
   Note: PROTEIN_ASSOCIATION:(1A01.fsa_assembly.RAST.CDS.1769 or 1A01.fsa_assembly.RAST.CDS.2820)

43. Acetate CoA ligase AMP forming
   ATP + CoA + Acetate → PPi + H plus + Acetyl CoA + AMP  (cytosol_0)
   Note: PROTEIN_ASSOCIATION:1A01.fsa_assembly.RAST.CDS.2303

44. butanoyl CoA acetyl CoA C butanoyltransferase
   Acetyl CoA + Butyryl CoA ⇌ CoA + 3 Oxohexanoyl CoA  (cytosol_0)
   Note: PROTEIN_ASSOCIATION:((1A01.fsa_assembly.RAST.CDS.3678 or 1A01.fsa_assembly.RAST.CDS.2569 or 1A01.fsa_assembly.RAST.CDS.4786) or 1A01.fsa_assembly.RAST.CDS.2569)

45. S hydroxyhexanoyl CoA NAD plus oxidoreductase
   NAD + S Hydroxyhexanoyl CoA ⇌ H plus + NADH + 3 Oxohexanoyl CoA  (cytosol_0)
   Note: PROTEIN_ASSOCIATION:(1A01.fsa_assembly.RAST.CDS.3679 or 1A01.fsa_assembly.RAST.CDS.4787)

46. Butanoyl CoA acceptor 2 3 oxidoreductase
   H plus + NADH + Crotonyl CoA → NAD + Butyryl CoA  (cytosol_0)
   Note: PROTEIN_ASSOCIATION:(1A01.fsa_assembly.RAST.CDS.4491 or 1A01.fsa_assembly.RAST.CDS.266)

47. R03544
   H plus + NADH + Butanal → NAD + n Butanol  (cytosol_0)
   Note: PROTEIN_ASSOCIATION:1A01.fsa_assembly.RAST.CDS.3419

48. sn Glycerol 3 phosphate acceptor 2 oxidoreductase
   H plus + Glycerol 3 phosphate + FAD ⇌ FADH2 + Glycerone phosphate  (cytosol_0)
   Note: PROTEIN_ASSOCIATION:1A01.fsa_assembly.RAST.CDS.4394

49. D glyceraldehyde 3 phosphate aldose ketose isomerase
   Glyceraldehyde3 phosphate ⇌ Glycerone phosphate  (cytosol_0)
   Note: PROTEIN_ASSOCIATION:1A01.fsa_assembly.RAST.CDS.2334

50. Sedoheptulose 1 7 bisphosphate D glyceraldehyde 3 phosphate lyase
   Sedoheptulose 1 7 bisphosphate ⇌ Glycerone phosphate + D Erythrose4 phosphate  (cytosol_0)
   Note: PROTEIN_ASSOCIATION:1A01.fsa_assembly.RAST.CDS.1244

51. D fructose 1 6 bisphosphate D glyceraldehyde 3 phosphate lyase glycerone phosphate forming
   D fructose 1 6 bisphosphate ⇌ Glycerone phosphate + Glyceraldehyde3 phosphate  (cytosol_0)
   Note: PROTEIN_ASSOCIATION:1A01.fsa_assembly.RAST.CDS.1244

52. D Fructose 1 phosphate D glyceraldehyde 3 phosphate lyase
   D fructose 1 phosphate ⇌ Glycerone phosphate + D Glyceraldehyde  (cytosol_0)
   Note: PROTEIN_ASSOCIATION:1A01.fsa_assembly.RAST.CDS.1244

53. glycerone phosphate iminosuccinate alkyltransferase cyclizing
   Glycerone phosphate + Iminoaspartate → Phosphate + 2 H2O + Quinolinate  (cytosol_0)
   Note: PROTEIN_ASSOCIATION:1A01.fsa_assembly.RAST.CDS.1941

54. Nicotinate nucleotide pyrophosphate phosphoribosyltransferase carboxylating
   H plus + PRPP + Quinolinate → PPi + CO2 + Nicotinate ribonucleotide  (cytosol_0)
   Note: PROTEIN_ASSOCIATION:1A01.fsa_assembly.RAST.CDS.1323

55. Nicotinate D ribonucleotide phosphohydrolase
   H2O + Nicotinate ribonucleotide → Phosphate + Nicotinate D ribonucleoside  (cytosol_0)
   Note: PROTEIN_ASSOCIATION:((1A01.fsa_assembly.RAST.CDS.4148 or 1A01.fsa_assembly.RAST.CDS.4431 or 1A01.fsa_assembly.RAST.CDS.3567 or 1A01.fsa_assembly.RAST.CDS.4465) or 1A01.fsa_assembly.RAST.CDS.1283 or (1A01.fsa_assembly.RAST.CDS.4040 or 1A01.fsa_assembly.RAST.CDS.5058))

56. Nicotinate D ribonucleoside orthophosphate ribosyltransferase
   Phosphate + Nicotinate D ribonucleoside ⇌ H plus + Ribose 1 phosphate + Niacin  (cytosol_0)
   Note: PROTEIN_ASSOCIATION:(1A01.fsa_assembly.RAST.CDS.1409 or 1A01.fsa_assembly.RAST.CDS.3001)

57. ethanol NAD plus oxidoreductase
   NAD + Ethanol ⇌ H plus + NADH + Acetaldehyde  (cytosol_0)
   Note: PROTEIN_ASSOCIATION:(1A01.fsa_assembly.RAST.CDS.1735 or 1A01.fsa_assembly.RAST.CDS.3468 or 1A01.fsa_assembly.RAST.CDS.987)

58. ammonia ferricytochrome c oxidoreductase
   2 H2O + NH3 + 6 Cytochrome c3 plus ⇌ 8 H plus + Nitrite + 6 Cytochrome c2 plus  (cytosol_0)
   Note: PROTEIN_ASSOCIATION:1A01.fsa_assembly.RAST.CDS.2026

59. dihydronicotinamide adenine dinucleotide coenzyme Q reductase
   H plus + Ubiquinone 8 + NADH → Ubiquinol 8 + NAD  (cytosol_0)
   Note: PROTEIN_ASSOCIATION:(1A01.fsa_assembly.RAST.CDS.3863 or 1A01.fsa_assembly.RAST.CDS.1302 or 1A01.fsa_assembly.RAST.CDS.2952 or 1A01.fsa_assembly.RAST.CDS.2599)

60. ATP D ribose 5 phosphate diphosphotransferase
   ATP + ribose 5 phosphate ⇌ H plus + PRPP + AMP  (cytosol_0)
   Note: PROTEIN_ASSOCIATION:1A01.fsa_assembly.RAST.CDS.3558

61. Isocitrate NADP plus oxidoreductase
   NADP + Isocitrate ⇌ H plus + Oxalosuccinate + NADPH  (cytosol_0)
   Note: PROTEIN_ASSOCIATION:1A01.fsa_assembly.RAST.CDS.1893

62. Nitrite reductase NADPH
   5 H plus + 3 NADPH + Nitrite → 2 H2O + 3 NADP + NH3  (cytosol_0)
   Note: PROTEIN_ASSOCIATION:((1A01.fsa_assembly.RAST.CDS.4583 or 1A01.fsa_assembly.RAST.CDS.1033) or (1A01.fsa_assembly.RAST.CDS.4582 or 1A01.fsa_assembly.RAST.CDS.1031))

63. D glyceraldehyde 3 phosphate NADP plus oxidoreductase phosphorylating
   H plus + NADPH + 1 3 Bisphospho D glycerate → Phosphate + NADP + Glyceraldehyde3 phosphate  (cytosol_0)
   Note: PROTEIN_ASSOCIATION:1A01.fsa_assembly.RAST.CDS.883

64. sedoheptulose 7 phosphate D glyceraldehyde 3 phosphate glyceronetransferase
   Glyceraldehyde3 phosphate + Sedoheptulose7 phosphate ⇌ D fructose 6 phosphate + D Erythrose4 phosphate  (cytosol_0)
   Note: PROTEIN_ASSOCIATION:1A01.fsa_assembly.RAST.CDS.2740

65. ATP D fructose 6 phosphate 1 phosphotransferase
   ATP + D fructose 6 phosphate → H plus + ADP + D fructose 1 6 bisphosphate  (cytosol_0)
   Note: PROTEIN_ASSOCIATION:1A01.fsa_assembly.RAST.CDS.2333

66. ATP NAD plus 2 phosphotransferase
   ATP + NAD ⇌ H plus + ADP + NADP  (cytosol_0)
   Note: PROTEIN_ASSOCIATION:1A01.fsa_assembly.RAST.CDS.4129

67. 3 Hydroxy 2 methylpropanoate NAD plus oxidoreductase
   NAD + 3 Hydroxyisobutyrate ⇌ H plus + NADH + 3 Oxo 2 methylpropanoate  (cytosol_0)
   Note: PROTEIN_ASSOCIATION:(1A01.fsa_assembly.RAST.CDS.3679 or 1A01.fsa_assembly.RAST.CDS.4787)

68. Dihydrolipoamide NAD plus oxidoreductase
   NAD + Dihydrolipoamide ⇌ H plus + Lipoamide + NADH  (cytosol_0)
   Note: PROTEIN_ASSOCIATION:(1A01.fsa_assembly.RAST.CDS.2363 or 1A01.fsa_assembly.RAST.CDS.1328)

69. Succinate acceptor oxidoreductase
   H plus + Succinate + FAD → Fumarate + FADH2  (cytosol_0)
   Note: PROTEIN_ASSOCIATION:(1A01.fsa_assembly.RAST.CDS.1640 or 1A01.fsa_assembly.RAST.CDS.1641 or 1A01.fsa_assembly.RAST.CDS.772 or 1A01.fsa_assembly.RAST.CDS.773)

70. S malate hydro lyase fumarate forming
   L Malate ⇌ Fumarate + H2O  (cytosol_0)
   Note: PROTEIN_ASSOCIATION:(1A01.fsa_assembly.RAST.CDS.307 or 1A01.fsa_assembly.RAST.CDS.2308)

71. N6 1 2 dicarboxyethylAMP AMP lyase fumarate forming
   Adenylosuccinate ⇌ Fumarate + AMP  (cytosol_0)
   Note: PROTEIN_ASSOCIATION:(1A01.fsa_assembly.RAST.CDS.3901 or 1A01.fsa_assembly.RAST.CDS.3901)

72. 2 Nomega L argininosuccinate arginine lyase fumarate forming
   L Argininosuccinate ⇌ Fumarate + L Arginine  (cytosol_0)
   Note: PROTEIN_ASSOCIATION:1A01.fsa_assembly.RAST.CDS.2360

73. L Arginine iminohydrolase
   H2O + L Arginine → NH3 + Citrulline  (cytosol_0)
   Note: PROTEIN_ASSOCIATION:(1A01.fsa_assembly.RAST.CDS.2503 or 1A01.fsa_assembly.RAST.CDS.2321)

74. L Citrulline L aspartate ligase AMP forming
   ATP + L Aspartate + Citrulline → PPi + 2 H plus + AMP + L Argininosuccinate  (cytosol_0)
   Note: PROTEIN_ASSOCIATION:1A01.fsa_assembly.RAST.CDS.2359

75. Glycerol NAD plus oxidoreductase
   NAD + Glycerol ⇌ H plus + NADH + D Glyceraldehyde  (cytosol_0)
   Note: PROTEIN_ASSOCIATION:(1A01.fsa_assembly.RAST.CDS.1735 or 1A01.fsa_assembly.RAST.CDS.3468 or 1A01.fsa_assembly.RAST.CDS.987)

76. hydrogen sulfide NADP plus oxidoreductase
   3 H2O + 3 NADP + H2S ⇌ 3 H plus + 3 NADPH + Sulfite  (cytosol_0)
   Note: PROTEIN_ASSOCIATION:(1A01.fsa_assembly.RAST.CDS.4639 and 1A01.fsa_assembly.RAST.CDS.4640)

77. protein dithiol NADP plus oxidoreductase
   NADP + Protein dithiol ⇌ H plus + NADPH + Protein disulfide  (cytosol_0)
   Note: PROTEIN_ASSOCIATION:(1A01.fsa_assembly.RAST.CDS.1421 or 1A01.fsa_assembly.RAST.CDS.2314 or 1A01.fsa_assembly.RAST.CDS.3133)

78. Ferredoxin NADP plus oxidoreductase
   H plus + NADP + Reducedferredoxin → NADPH + Oxidizedferredoxin  (cytosol_0)
   Note: PROTEIN_ASSOCIATION:1A01.fsa_assembly.RAST.CDS.4350

79. Ferredoxin NADP plus oxidoreductase
   NADPH + 2 Oxidizedferredoxin → H plus + NADP + 2 Reducedferredoxin  (cytosol_0)
   Note: PROTEIN_ASSOCIATION:1A01.fsa_assembly.RAST.CDS.4350

80. protoheme ferro lyase protoporphyrin forming
   Protoporphyrin + Fe2 plus ⇌ 2 H plus + Heme  (cytosol_0)
   Note: PROTEIN_ASSOCIATION:1A01.fsa_assembly.RAST.CDS.1620

81. protoheme IX farnesyltransferase
   H2O + Heme + Farnesyldiphosphate → PPi + H plus + hemeO  (cytosol_0)
   Note: PROTEIN_ASSOCIATION:(1A01.fsa_assembly.RAST.CDS.909 or 1A01.fsa_assembly.RAST.CDS.3828)

82. ATP CMP phosphotransferase
   H plus + ATP + CMP ⇌ ADP + CDP  (cytosol_0)
   Note: PROTEIN_ASSOCIATION:1A01.fsa_assembly.RAST.CDS.3877

83. ribonucleoside diphosphate reductase CDP glutaredoxin
   CDP + glutaredoxin reduced ⇌ H2O + dCDP + glutaredoxin oxidized  (cytosol_0)
   Note: PROTEIN_ASSOCIATION:(1A01.fsa_assembly.RAST.CDS.802 or 1A01.fsa_assembly.RAST.CDS.268)

84. ATP dCDP phosphotransferase
   ATP + dCDP ⇌ ADP + dCTP  (cytosol_0)
   Note: PROTEIN_ASSOCIATION:1A01.fsa_assembly.RAST.CDS.4070

85. dCTP cytidine 5 phosphotransferase
   dCTP + Cytidine ⇌ H plus + CMP + dCDP  (cytosol_0)
   Note: PROTEIN_ASSOCIATION:1A01.fsa_assembly.RAST.CDS.1781

86. ATP dCMP phosphotransferase
   H plus + ATP + dCMP ⇌ ADP + dCDP  (cytosol_0)
   Note: PROTEIN_ASSOCIATION:1A01.fsa_assembly.RAST.CDS.3877

87. dCTP uridine 5 phosphotransferase
   dCTP + Uridine ⇌ H plus + dCDP + UMP  (cytosol_0)
   Note: PROTEIN_ASSOCIATION:1A01.fsa_assembly.RAST.CDS.1781

88. UDP glucose NAD plus 6 oxidoreductase
   H2O + 2 NAD + UDP glucose ⇌ 3 H plus + 2 NADH + UDPglucuronate  (cytosol_0)
   Note: PROTEIN_ASSOCIATION:(1A01.fsa_assembly.RAST.CDS.732 or 1A01.fsa_assembly.RAST.CDS.756)

89. Lysophospholipase L1 2 acylglycerophosphoethanolamine n C16 1 periplasm
   H2O + 1 Acyl sn glycero 3 phosphoethanolamine hexadec 9 enoyl ⇌ H plus + Glycerophosphoethanolamine + hexadecenoate  (cytosol_0)
   Note: PROTEIN_ASSOCIATION:(1A01.fsa_assembly.RAST.CDS.878 or 1A01.fsa_assembly.RAST.CDS.4219)

90. Uroporphyrinogen I carboxy lyase
   4 H plus + UroporphyrinogenI → 4 CO2 + CoproporphyrinogenI  (cytosol_0)
   Note: PROTEIN_ASSOCIATION:1A01.fsa_assembly.RAST.CDS.2287

91. 1 5 Phosphoribosyl 5 amino 4 imidazolecarboxamide pyrophosphate phosphoribosyltransferase
   PPi + H plus + AICAR ⇌ PRPP + 5 Amino 4 imidazolecarboxyamide  (cytosol_0)
   Note: PROTEIN_ASSOCIATION:1A01.fsa_assembly.RAST.CDS.1697

92. IMP diphosphate phospho D ribosyltransferase
   PRPP + HYXN → PPi + H plus + IMP  (cytosol_0)
   Note: PROTEIN_ASSOCIATION:1A01.fsa_assembly.RAST.CDS.1330

93. Trimethylamine N oxide reductase menaquinol 8
   H plus + CH33NO + Menaquinol 8 ⇌ H2O + CH33N + Menaquinone 8  (cytosol_0)
   Note: PROTEIN_ASSOCIATION:(1A01.fsa_assembly.RAST.CDS.3930 or 1A01.fsa_assembly.RAST.CDS.3931)

94. Trimethylamine N oxide reductase demethylmenaquinol 8
   H plus + 2 Demethylmenaquinol 8 + CH33NO ⇌ H2O + CH33N + 2 Demethylmenaquinone 8  (cytosol_0)
   Note: PROTEIN_ASSOCIATION:(1A01.fsa_assembly.RAST.CDS.2015 or 1A01.fsa_assembly.RAST.CDS.2013 or 1A01.fsa_assembly.RAST.CDS.2014)

95. quinone reductase
   H plus + NADH + 2 Demethylmenaquinone 8 → NAD + 2 Demethylmenaquinol 8  (cytosol_0)
   Note: PROTEIN_ASSOCIATION:1A01.fsa_assembly.RAST.CDS.3863

96. fumarate reductase
   Fumarate + 2 Demethylmenaquinol 8 ⇌ Succinate + 2 Demethylmenaquinone 8  (cytosol_0)
   Note: PROTEIN_ASSOCIATION:(1A01.fsa_assembly.RAST.CDS.773 and 1A01.fsa_assembly.RAST.CDS.1641 and 1A01.fsa_assembly.RAST.CDS.1640 and 1A01.fsa_assembly.RAST.CDS.772)

97. fumarate reductase complex ie FRD involved in anaerobic respiration repressed in aerobic respiration
   Ubiquinone 8 + Succinate → Fumarate + Ubiquinol 8  (cytosol_0)
   Note: PROTEIN_ASSOCIATION:((1A01.fsa_assembly.RAST.CDS.1640 and 1A01.fsa_assembly.RAST.CDS.1641 and 1A01.fsa_assembly.RAST.CDS.773 and 1A01.fsa_assembly.RAST.CDS.772) or 1A01.fsa_assembly.RAST.CDS.1643 or 1A01.fsa_assembly.RAST.CDS.1642 or 1A01.fsa_assembly.RAST.CDS.774 or 1A01.fsa_assembly.RAST.CDS.775)

98. protoporphyrinogen oxidase anaerobic
   3 Fumarate + ProtoporphyrinogenIX ⇌ 3 Succinate + Protoporphyrin  (cytosol_0)
   Note: PROTEIN_ASSOCIATION:1A01.fsa_assembly.RAST.CDS.4790

99. 2S 3R 3 hydroxybutane 1 2 3 tricarboxylate pyruvate lyase succinate forming
   Methylisocitrate ⇌ Pyruvate + Succinate  (cytosol_0)
   Note: PROTEIN_ASSOCIATION:1A01.fsa_assembly.RAST.CDS.2253

100. L Alanine 2 oxoglutarate aminotransferase
   2 Oxoglutarate + L Alanine ⇌ Pyruvate + L Glutamate  (cytosol_0)
   Note: PROTEIN_ASSOCIATION:1A01.fsa_assembly.RAST.CDS.3717

101. UTP pyruvate 2 O phosphotransferase
   Pyruvate + UTP → H plus + UDP + Phosphoenolpyruvate  (cytosol_0)
   Note: PROTEIN_ASSOCIATION:(1A01.fsa_assembly.RAST.CDS.4966 or 1A01.fsa_assembly.RAST.CDS.1807)

102. Phosphoenolpyruvate glycerone phosphotransferase
   Phosphoenolpyruvate + Glycerone ⇌ Pyruvate + Glycerone phosphate  (cytosol_0)
   Note: PROTEIN_ASSOCIATION:1A01.fsa_assembly.RAST.CDS.1596

103. L Alanine glyoxylate aminotransferase
   L Alanine + Glyoxalate ⇌ Glycine + Pyruvate  (cytosol_0)
   Note: PROTEIN_ASSOCIATION:1A01.fsa_assembly.RAST.CDS.5041

104. L Aspartate 4 semialdehyde hydro lyase adding pyruvate and cyclizing
   Pyruvate + L Aspartate4 semialdehyde → H plus + 2 H2O + Dihydrodipicolinate  (cytosol_0)
   Note: PROTEIN_ASSOCIATION:1A01.fsa_assembly.RAST.CDS.1581

105. 1 tetradecanoyl sn glycerol 3 phosphate O acyltransferase n C14 0
   H plus + Myristoyl ACP + 1 tetradecanoyl sn glycerol 3 phosphate → ACP + 1 2 ditetradecanoyl sn glycerol 3 phosphate  (cytosol_0)
   Note: PROTEIN_ASSOCIATION:(1A01.fsa_assembly.RAST.CDS.4102 or 1A01.fsa_assembly.RAST.CDS.2498)

106. Acyl carrier protein acetyltransferase
   CoA + Myristoyl ACP ⇌ Myristoyl CoA + ACP  (cytosol_0)
   Note: PROTEIN_ASSOCIATION:1A01.fsa_assembly.RAST.CDS.1793

107. myristoyl CoA hydrolase
   H2O + Myristoyl CoA → H plus + CoA + Myristic acid  (cytosol_0)
   Note: PROTEIN_ASSOCIATION:1A01.fsa_assembly.RAST.CDS.3740

108. Creatinine iminohydrolase
   H plus + H2O + Creatinine ⇌ NH3 + N Methylhydantoin  (cytosol_0)
   Note: PROTEIN_ASSOCIATION:1A01.fsa_assembly.RAST.CDS.866

109. S hydroxymethylglutathione dehydrogenase
   NAD + S Hydroxymethylglutathione ⇌ H plus + NADH + S Formylglutathione  (cytosol_0)
   Note: PROTEIN_ASSOCIATION:1A01.fsa_assembly.RAST.CDS.3040

110. orotidine 5 phosphate carboxy lyase UMP forming
   H plus + Orotidylic acid → CO2 + UMP  (cytosol_0)
   Note: PROTEIN_ASSOCIATION:1A01.fsa_assembly.RAST.CDS.3882

111. dATP uridine 5 phosphotransferase
   dATP + Uridine ⇌ H plus + dADP + UMP  (cytosol_0)
   Note: PROTEIN_ASSOCIATION:1A01.fsa_assembly.RAST.CDS.1781

112. Lysophospholipase L2 2 acylglycerophosphotidate n C12 0
   H2O + 2 dodecanoyl sn glycerol 3 phosphate ⇌ 2 H plus + Glycerol 3 phosphate + ddca  (cytosol_0)
   Note: PROTEIN_ASSOCIATION:(1A01.fsa_assembly.RAST.CDS.878 or 1A01.fsa_assembly.RAST.CDS.4219)

113. 5 methyltetrahydrofolate NADP plus oxidoreductase
   NADP + 5 Methyltetrahydrofolate ⇌ H plus + NADPH + 5 10 Methylenetetrahydrofolate  (cytosol_0)
   Note: PROTEIN_ASSOCIATION:1A01.fsa_assembly.RAST.CDS.2353

114. Cytosine aminohydrolase
   H plus + H2O + Cytosine → NH3 + Uracil  (cytosol_0)
   Note: PROTEIN_ASSOCIATION:1A01.fsa_assembly.RAST.CDS.866

115. UMP diphosphate phospho alpha D ribosyltransferase
   PRPP + Uracil → PPi + H plus + UMP  (cytosol_0)
   Note: PROTEIN_ASSOCIATION:1A01.fsa_assembly.RAST.CDS.1570

116. hypoxanthine NAD plus oxidoreductase
   HYXN + H2O + NAD ⇌ H plus + NADH + XAN  (cytosol_0)
   Note: PROTEIN_ASSOCIATION:(1A01.fsa_assembly.RAST.CDS.3066 or 1A01.fsa_assembly.RAST.CDS.3065 or 1A01.fsa_assembly.RAST.CDS.3065)

117. stearyl ACP acyl carrier protein transferase
   H plus + CoA + Octodecanoyl ACP ⇌ ACP + strcoa  (cytosol_0)
   Note: PROTEIN_ASSOCIATION:1A01.fsa_assembly.RAST.CDS.1793

118. acyl CoA sn glycerol 3 phosphate 1 O acyltransferase
   Glycerol 3 phosphate + strcoa → CoA + 1 octadecanoyl sn glycerol 3 phosphate  (cytosol_0)
   Note: PROTEIN_ASSOCIATION:(1A01.fsa_assembly.RAST.CDS.3482 or 1A01.fsa_assembly.RAST.CDS.3483)

119. Lysophospholipase L1 2 acylglycerophosphotidate n C18 0 periplasm
   H2O + 1 octadecanoyl sn glycerol 3 phosphate ⇌ H plus + Glycerol 3 phosphate + ocdca  (cytosol_0)
   Note: PROTEIN_ASSOCIATION:(1A01.fsa_assembly.RAST.CDS.878 or 1A01.fsa_assembly.RAST.CDS.4219)

120. Lysophospholipase L1 2 acylglycerophosphotidate n C12 0 periplasm
   H2O + 1 dodecanoyl sn glycerol 3 phosphate ⇌ H plus + Glycerol 3 phosphate + ddca  (cytosol_0)
   Note: PROTEIN_ASSOCIATION:(1A01.fsa_assembly.RAST.CDS.878 or 1A01.fsa_assembly.RAST.CDS.4219)

121. Lysophospholipase L2 2 acylglycerophosphotidate n C18 1
   H2O + 2 octadec 11 enoyl sn glycerol 3 phosphate ⇌ 2 H plus + octadecenoate + Glycerol 3 phosphate  (cytosol_0)
   Note: PROTEIN_ASSOCIATION:(1A01.fsa_assembly.RAST.CDS.878 or 1A01.fsa_assembly.RAST.CDS.4219)

122. adenosine 3 5 phosphate 5 nucleotidohydrolase
   H2O + cAMP ⇌ H plus + AMP  (cytosol_0)
   Note: PROTEIN_ASSOCIATION:(1A01.fsa_assembly.RAST.CDS.4938 or 1A01.fsa_assembly.RAST.CDS.377)

123. Octanoyl CoA oxygen 2 oxidoreductase
   H plus + FAD + Octanoyl CoA ⇌ FADH2 + 2E Octenoyl CoA  (cytosol_0)
   Note: PROTEIN_ASSOCIATION:(1A01.fsa_assembly.RAST.CDS.265 or 1A01.fsa_assembly.RAST.CDS.1565)

124. S Hydroxyoctanoyl CoA hydro lyase
   S Hydroxyoctanoyl CoA ⇌ H2O + 2E Octenoyl CoA  (cytosol_0)
   Note: PROTEIN_ASSOCIATION:(1A01.fsa_assembly.RAST.CDS.4787 or 1A01.fsa_assembly.RAST.CDS.3679 or 1A01.fsa_assembly.RAST.CDS.2658)

125. hexanoyl acyl carrier protein malonyl acyl carrier protein C acyltransferase decarboxylating
   H plus + Malonyl acyl carrierprotein + Hexanoyl ACP → CO2 + ACP + 3 oxooctanoyl acp  (cytosol_0)
   Note: PROTEIN_ASSOCIATION:(1A01.fsa_assembly.RAST.CDS.1683 or 1A01.fsa_assembly.RAST.CDS.3589 or 1A01.fsa_assembly.RAST.CDS.3602 or 1A01.fsa_assembly.RAST.CDS.3586 or 1A01.fsa_assembly.RAST.CDS.1796)

126. 3R 3 Hydroxyoctanoyl acyl carrier protein NADP plus oxidoreductase
   NADP + R 3 Hydroxyoctanoyl acyl carrier protein ⇌ H plus + NADPH + 3 oxooctanoyl acp  (cytosol_0)
   Note: PROTEIN_ASSOCIATION:(1A01.fsa_assembly.RAST.CDS.1794 or 1A01.fsa_assembly.RAST.CDS.3587)

127. Phosphatidylserine decarboxylase n C14 0
   2 H plus + phosphatidylserine ditetradecanoyl → CO2 + phosphatidylethanolamine ditetradecanoyl  (cytosol_0)
   Note: PROTEIN_ASSOCIATION:(1A01.fsa_assembly.RAST.CDS.780 or 1A01.fsa_assembly.RAST.CDS.4414)

128. Lysophospholipase L2 2 acylglycerophosphoethanolamine n C12 0
   H2O + 2 Acyl sn glycero 3 phosphoethanolamine dodecanoyl ⇌ H plus + Glycerophosphoethanolamine + ddca  (cytosol_0)
   Note: PROTEIN_ASSOCIATION:(1A01.fsa_assembly.RAST.CDS.878 or 1A01.fsa_assembly.RAST.CDS.4219)

129. carbamate hydro lyase
   2 H plus + Carbamate → CO2 + NH3  (cytosol_0)
   Note: PROTEIN_ASSOCIATION:Unknown

130. 1 hydroxy 2 naphthoate NADH oxygen oxidoreductase 2 hydroxylating decarboxylating
   2 H plus + NADH + O2 + 1 Hydroxy 2 naphthoate → H2O + CO2 + NAD + 1 2 Naphthalenediol  (cytosol_0)
   Note: PROTEIN_ASSOCIATION:1A01.fsa_assembly.RAST.CDS.2804

131. R04049
   NAD + 2 Deoxy D gluconate ⇌ H plus + NADH + 3 Dehydro 2 deoxy D gluconate  (cytosol_0)
   Note: PROTEIN_ASSOCIATION:1A01.fsa_assembly.RAST.CDS.2943

132. inosine 5 phosphate NADP plus oxidoreductase aminating
   2 H plus + NADPH + GMP → IMP + NADP + NH3  (cytosol_0)
   Note: PROTEIN_ASSOCIATION:1A01.fsa_assembly.RAST.CDS.2796

133. IMP L aspartate ligase GDP forming
   IMP + L Aspartate + GTP → 2 H plus + Phosphate + GDP + Adenylosuccinate  (cytosol_0)
   Note: PROTEIN_ASSOCIATION:(1A01.fsa_assembly.RAST.CDS.4615 or 1A01.fsa_assembly.RAST.CDS.545)

134. Phosphatidylserine decarboxylase n C18 0
   2 H plus + phosphatidylserine dioctadecanoyl → CO2 + phosphatidylethanolamine dioctadecanoyl  (cytosol_0)
   Note: PROTEIN_ASSOCIATION:(1A01.fsa_assembly.RAST.CDS.780 or 1A01.fsa_assembly.RAST.CDS.4414)

135. ATP AMP phosphotransferase
   H plus + ATP + AMP ⇌ 2 ADP  (cytosol_0)
   Note: PROTEIN_ASSOCIATION:1A01.fsa_assembly.RAST.CDS.1619

136. dCMP aminohydrolase
   H plus + H2O + dCMP → NH3 + dUMP  (cytosol_0)
   Note: PROTEIN_ASSOCIATION:1A01.fsa_assembly.RAST.CDS.2829

137. ATP dUMP phosphotransferase
   H plus + ATP + dUMP ⇌ ADP + dUDP  (cytosol_0)
   Note: PROTEIN_ASSOCIATION:1A01.fsa_assembly.RAST.CDS.1799

138. dUTP cytidine 5 phosphotransferase
   Cytidine + dUTP ⇌ H plus + CMP + dUDP  (cytosol_0)
   Note: PROTEIN_ASSOCIATION:1A01.fsa_assembly.RAST.CDS.1781

139. Dodecanoyl acyl carrier protein malonyl CoA C acyltransferasedecarboxylating oxoacyl and enoyl reducing
   2 H plus + NADH + 2E Dodecenoyl acp → NAD + Dodecanoyl ACP  (cytosol_0)
   Note: PROTEIN_ASSOCIATION:(1A01.fsa_assembly.RAST.CDS.4491 or 1A01.fsa_assembly.RAST.CDS.266)

140. dodecanoyl acyl carrier protein malonyl acyl carrier protein C acyltransferase decarboxylating
   Malonyl acyl carrierprotein + Dodecanoyl ACP → CO2 + ACP + 3 oxotetradecanoyl acp  (cytosol_0)
   Note: PROTEIN_ASSOCIATION:(1A01.fsa_assembly.RAST.CDS.1683 or 1A01.fsa_assembly.RAST.CDS.3589 or 1A01.fsa_assembly.RAST.CDS.3602 or 1A01.fsa_assembly.RAST.CDS.1796)

141. 3R 3 Hydroxytetradecanoyl acyl carrier protein NADP plus oxidoreductase
   NADP + HMA ⇌ NADPH + 3 oxotetradecanoyl acp  (cytosol_0)
   Note: PROTEIN_ASSOCIATION:1A01.fsa_assembly.RAST.CDS.1794

142. acyl acyl carrier protein synthetase n C16 1
   ATP + ACP + hexadecenoate → PPi + 2 H plus + AMP + Hexadecenoyl ACP  (cytosol_0)
   Note: PROTEIN_ASSOCIATION:((1A01.fsa_assembly.RAST.CDS.1795 or 1A01.fsa_assembly.RAST.CDS.3599 or 1A01.fsa_assembly.RAST.CDS.3600) or 1A01.fsa_assembly.RAST.CDS.3728)

143. ATP cobIyrinic acid a c diamide Cobeta adenosyltransferase
   H plus + ATP + CobIyrinate diamide → Triphosphate + Adenosyl cobyrinate diamide  (cytosol_0)
   Note: PROTEIN_ASSOCIATION:((1A01.fsa_assembly.RAST.CDS.3327 or 1A01.fsa_assembly.RAST.CDS.1783) or 1A01.fsa_assembly.RAST.CDS.2889)

144. Triphosphate phosphohydrolase
   H2O + Triphosphate → PPi + 2 H plus + Phosphate  (cytosol_0)
   Note: PROTEIN_ASSOCIATION:1A01.fsa_assembly.RAST.CDS.4946

145. Lysophospholipase L1 2 acylglycerophosphotidate n C18 1 periplasm
   H2O + 1 octadec 11 enoyl sn glycerol 3 phosphate ⇌ 2 H plus + octadecenoate + Glycerol 3 phosphate  (cytosol_0)
   Note: PROTEIN_ASSOCIATION:(1A01.fsa_assembly.RAST.CDS.878 or 1A01.fsa_assembly.RAST.CDS.4219)

146. Lauroyl CoA acceptor 2 3 oxidoreductase
   H plus + FAD + Lauroyl CoA ⇌ FADH2 + 2E Dodecenoyl CoA  (cytosol_0)
   Note: PROTEIN_ASSOCIATION:1A01.fsa_assembly.RAST.CDS.265

147. S 3 Hydroxydodecanoyl CoA hydro lyase
   S 3 Hydroxydodecanoyl CoA ⇌ H2O + 2E Dodecenoyl CoA  (cytosol_0)
   Note: PROTEIN_ASSOCIATION:(1A01.fsa_assembly.RAST.CDS.3679 or 1A01.fsa_assembly.RAST.CDS.4787 or 1A01.fsa_assembly.RAST.CDS.2658)

148. reduced riboflavin NAD plus oxidoreductase
   2 H plus + NADH + Riboflavin ⇌ NAD + Reduced riboflavin  (cytosol_0)
   Note: PROTEIN_ASSOCIATION:1A01.fsa_assembly.RAST.CDS.4254

149. reduced riboflavin NADP plus oxidoreductase
   NADP + Reduced riboflavin ⇌ 2 H plus + NADPH + Riboflavin  (cytosol_0)
   Note: PROTEIN_ASSOCIATION:1A01.fsa_assembly.RAST.CDS.4254

150. Lysophospholipase L1 2 acylglycerophosphoethanolamine n C18 1 periplasm
   H2O + L 2 Lysophosphatidylethanolamine ⇌ H plus + octadecenoate + Glycerophosphoethanolamine  (cytosol_0)
   Note: PROTEIN_ASSOCIATION:(1A01.fsa_assembly.RAST.CDS.878 or 1A01.fsa_assembly.RAST.CDS.4219)

151. 1 Deoxy D xylulose 5 phosphate isomeroreductase
   NADP + 2 C methyl D erythritol4 phosphate ⇌ H plus + 1 deoxy D xylulose5 phosphate + NADPH  (cytosol_0)
   Note: PROTEIN_ASSOCIATION:1A01.fsa_assembly.RAST.CDS.1543

152. arsenate reductase
   H plus + 2 GSH + Arsenate ⇌ H2O + Oxidized glutathione + Arsenite  (cytosol_0)
   Note: PROTEIN_ASSOCIATION:1A01.fsa_assembly.RAST.CDS.802

153. NAD dependent threonine 4 phosphate dehydrogenase
   NAD + 4 Phosphonooxy threonine ⇌ H plus + NADH + 2 Amino 3 oxo 4 phosphonooxybutyrate  (cytosol_0)
   Note: PROTEIN_ASSOCIATION:1A01.fsa_assembly.RAST.CDS.4988

154. 2S 3S 3 hydroxy 2 methylbutanoyl CoA NAD plus oxidoreductase
   NAD + 2 methyl 3 hydroxy butyryl CoA ⇌ H plus + NADH + 2 Methylacetoacetyl CoA  (cytosol_0)
   Note: PROTEIN_ASSOCIATION:(1A01.fsa_assembly.RAST.CDS.3679 or 1A01.fsa_assembly.RAST.CDS.4787)

155. sn Glycerol 3 phosphate NADP plus 2 oxidoreductase
   NADP + Glycerol 3 phosphate ⇌ H plus + NADPH + Glycerone phosphate  (cytosol_0)
   Note: PROTEIN_ASSOCIATION:1A01.fsa_assembly.RAST.CDS.736

156. Lysophospholipase L2 2 acylglycerophosphoethanolamine n C16 0
   H2O + 2 Acyl sn glycero 3 phosphoethanolamine n C16 0 ⇌ H plus + Glycerophosphoethanolamine + Palmitate  (cytosol_0)
   Note: PROTEIN_ASSOCIATION:(1A01.fsa_assembly.RAST.CDS.878 or 1A01.fsa_assembly.RAST.CDS.4219)

157. 3 Hydroxyoctodecanoyl ACP NADP plus oxidoreductase
   H plus + NADPH + 3 Oxooctodecanoyl ACP ⇌ NADP + 3 Hydroxyoctodecanoyl ACP  (cytosol_0)
   Note: PROTEIN_ASSOCIATION:1A01.fsa_assembly.RAST.CDS.1794